One subsystem of MegaModel for ASV10593 from 2 GCFs (ModelSEED/ProjectNotebooks), a genome-scale metabolic model of an organism or community that the file does not name: 38 reactions and 74 genes.
The model file names no subsystems; reactions are grouped by the subsystem or pathway that their identifiers have in BiGG, VMH, KEGG or MetaCyc, so a group may be only a fragment of its pathway.

reaction | equation | compartment | EC | gene rule | PMID
Arbutin 6-phosphate glucohydrolase | Arbutin 6-phosphate + H2O → Hydroquinone + D-Glucose 6-phosphate | cytosol | 3.2.1.86 | WP_016897350.1 or WP_016898093.1 or Y15_RS0101810 or Y15_RS0107765 or WP_016897787.1 or Y15_RS0107760 or Y15_RS0105360 or Y15_RS0107820 or Y15_RS0109425 | -
Phosphoglucomutase | D-Glucose 1-phosphate ⇌ D-Glucose 6-phosphate | cytosol | 5.4.2.2, 5.4.2.5, 5.4.2.8 | WP_016897949.1 or Y15_RS0108630 | -
adenosine hydrolase | Adenosine + H2O → D-ribose + Adenine | cytosol | 3.2.2.8 | Y15_RS0106250 or Y15_RS0109150 or Y15_RS0105780 | -
Ribokinase | ATP + D-ribose → ADP + H+ + alpha-D-Ribose 5-phosphate | cytosol | 2.7.1.15 | WP_016896422.1 or Y15_RS0100430 | -
N-Acetylglucosamine-6-Phosphate Deacetylase | N-acetyl-D-glucosamine 6-phosphate(2-) + H2O → D-Glucosamine 6-phosphate + Acetate | cytosol | 3.5.1.25 | Y15_RS0101735 or WP_016896663.1 | -
Glucosamine-6-Phosphate Deaminase | D-Glucosamine 6-phosphate + H2O → D-Fructose 6-phosphate + Ammonium | cytosol | 3.5.99.6 | WP_016897281.1 or Y15_RS0104955 | -
mannitol-1-phosphate 5-dehydrogenase | D-Mannitol 1-phosphate + NAD+ ⇌ D-Fructose 6-phosphate + H+ + NADH | cytosol | 1.1.1.17 | Y15_RS0104975 or WP_016897285.1 or Y15_RS0104975 or WP_016897285.1 | -
Mannose-6-Phosphate Isomerase | D-Mannose 6-phosphate ⇌ D-Fructose 6-phosphate | cytosol | 5.3.1.8 | Y15_RS0100810 or WP_016896498.1 or Y15_RS0101890 | -
Aldehyde Dehydrogenase (Acetaldehyde, NAD) | Acetaldehyde + H2O + NAD+ → Acetate + 2 H+ + NADH | cytosol | 1.2.1.3, 1.2.1.5 | Y15_RS0102665 | -
Amylomaltase (maltotriose) | Maltose + maltotriose → Maltotetraose + D-glucose | cytosol | 2.4.1.25 | Y15_RS0109250 | -
xylose isomerase | D-glucose ⇌ D-Fructose | cytosol | 5.3.1.5 | WP_016898063.1 or Y15_RS0106655 or WP_016897568.1 | -
Hexokinase (D-Fructose:ATP) | ATP + D-Fructose → ADP + D-Fructose 6-phosphate + H+ | cytosol | 2.7.1.1, 2.7.1.4 | WP_016896828.1 or Y15_RS0102580 | -
Amylomaltase (maltotetraose) | Maltose + Maltotetraose → maltopentaose + D-glucose | cytosol | 2.4.1.25 | Y15_RS0109250 | -
Amylomaltase (maltopentaose) | Maltose + maltopentaose → Maltohexaose + D-glucose | cytosol | 2.4.1.25 | Y15_RS0109250 | -
Amylomaltase (maltohexaose) | Maltose + Maltohexaose → maltoheptaose + D-glucose | cytosol | 2.4.1.25 | Y15_RS0109250 | -
L-arabinose isomerase | L-arabinose ⇌ L-Ribulose | cytosol | 5.3.1.4 | Y15_RS0100810 or WP_016896498.1 or Y15_RS0101890 | -
6-phospho-beta-glucosidase | 6-Phospho-beta-D-glucosyl-(1,4)-D-glucose + H2O → D-Glucose 6-phosphate + D-glucose | cytosol | 3.2.1.86 | WP_016897350.1 or Y15_RS0107760 or WP_016898093.1 or Y15_RS0107765 or Y15_RS0101810 or WP_016897787.1 or Y15_RS0105360 or Y15_RS0107820 or Y15_RS0109425 or Y15_RS0105360 or Y15_RS0107820 or Y15_RS0109425 or WP_016897350.1 or Y15_RS0107760 or Y15_RS0107765 or WP_016898093.1 or Y15_RS0101810 or WP_016897787.1 | -
2-dehydro-3-deoxygluconokinase | 2-Dehydro-3-deoxy-D-gluconate + ATP → 2-Dehydro-3-deoxy-D-gluconate 6-phosphate + ADP + H+ | cytosol | 2.7.1.178, 2.7.1.45 | Y15_RS0101770 | -
Deoxyribokinase | 2-deoxy-D-ribose + ATP → 2-deoxy-D-ribose 5-phosphate(2-) + ADP + H+ | cytosol | 2.7.1.15 | WP_016896422.1 or Y15_RS0100430 | -
beta-fructofuranosidase | Sucrose 6-phosphate + H2O → D-Fructose + D-Glucose 6-phosphate | cytosol | 3.2.1.26 | - | -
fructose-1-phosphate kinase | ATP + D-Fructose 1-phosphate → ADP + D-Fructose 1,6-bisphosphate + H+ | cytosol | 2.7.1.56 | ((Y15_RS0104260 or WP_016897152.1) and (WP_016897233.1 or Y15_RS0104720)) or Y15_RS0104170 or WP_016897134.1 | -
gamma-glutamyl-gamma aminobutyric acid dehydrogenase | gamma-glutamyl-gamma-butyraldehyde + H2O + NADP+ ⇌ gamma-glutamyl-gamma aminobutyric acid + 2 H+ + NADPH | cytosol | 1.2.1.- | Y15_RS0102130 or WP_016896742.1 | -
Glycerol dehydrogenase | Glycerol + NAD+ → glycerone + H+ + NADH | cytosol | 1.1.1.6 | Y15_RS0104545 or WP_016897200.1 or Y15_RS0109360 or WP_016898080.1 or Y15_RS0109360 or WP_016897200.1 or Y15_RS0104545 or WP_016898080.1 | -
Dihydroxyacetone phosphotransferase | glycerone + Phosphoenolpyruvate → Dihydroxyacetone phosphate + Pyruvate | cytosol | 2.7.1.121 | Y15_RS0100870 or Y15_RS0100865 | -
Alkaline Phosphatase | Dihydroxyacetone phosphate + H2O → glycerone + phosphate | cytosol | 3.1.3.1 | Y15_RS0107545 or WP_016897745.1 | -
Tagatose-bisphosphate aldolase | D-Tagatose 1,6-biphosphate ⇌ Dihydroxyacetone phosphate + Glyceraldehyde 3-phosphate | cytosol | 4.1.2.40 | Y15_RS0104735 | -
Glycerol Kinase | ATP + Glycerol → ADP + Glycerol 3-phosphate + H+ | cytosol | 2.7.1.30 | WP_016897111.1 or Y15_RS0104055 | -
glycerol-3-phosphate dehydrogenase (NADP) | Glycerol 3-phosphate + NADP+ → Dihydroxyacetone phosphate + H+ + NADPH | cytosol | 1.1.1.94 | Y15_RS0108645 or Y15_RS0108645 | -
gluconokinase | D-gluconate + ATP → 6-Phospho-D-gluconate + ADP + H+ | cytosol | 2.7.1.12 | Y15_RS0103030 or Y15_RS0103030 | -
maltose O-acetyltransferase | Acetyl-CoA + Maltose ⇌ Acetyl-maltose + CoA | cytosol | 2.3.1.79 | WP_016897239.1 or Y15_RS0105255 | -
2-methylcitrate dehydratase | 2-methylcitrate(3-) → (Z)-but-2-ene-1,2,3-tricarboxylate + H2O | cytosol | 4.2.1.79 | WP_016897862.1 or Y15_RS0108205 | -
Phosphofructokinase | ATP + D-Tagatose 6-phosphate → D-Tagatose 1,6-biphosphate + ADP + H+ | cytosol | 2.7.1.11 | ((WP_016897152.1 or Y15_RS0104260) and (Y15_RS0104720 or WP_016897233.1)) or WP_016897611.1 or Y15_RS0106865 or Y15_RS0104655 or Y15_RS0100880 or WP_016896511.1 or WP_016896398.1 or Y15_RS0104170 or WP_016897134.1 | -
Phosphate acetyltransferase | phosphate + Propanoyl-CoA → CoA + Propanoyl phosphate | cytosol | 2.3.1.8 | Y15_RS0103035 or WP_016896916.1 | -
Propionate kinase | Propanoyl phosphate + ADP ⇌ Propionate + ATP | cytosol | 2.7.2.1 | Y15_RS0106530 or WP_016897561.1 | -
trehalose-6-phosphate hydrolase | alpha,alpha-Trehalose 6-phosphate + H2O → D-Glucose 6-phosphate + D-glucose | cytosol | 3.2.1.93 | Y15_RS0109140 | -
UDPglucose 4-Epimerase | UDPglucose ⇌ UDP-D-galactose(2-) | cytosol | 5.1.3.2 | WP_016896605.1 or WP_016896796.1 or Y15_RS0108410 or Y15_RS0102315 or Y15_RS0101455 | -
UDPglucose-Hexose-1-Phosphate Uridylyltransferase | D-galactopyranose 1-phosphate + UDPglucose ⇌ D-Glucose 1-phosphate + UDP-D-galactose(2-) | cytosol | 2.7.7.12 | - | -
xylose isomerase | aldehydo-D-xylose ⇌ D-xylulose | cytosol | 5.3.1.5 | WP_016898063.1 or WP_016897568.1 or Y15_RS0106655 | -

Subsystem: Alternate Carbon Metabolism